Published model iAF1260: Methylglyoxal Metabolism
Organism: Escherichia coli str. K-12 substr. MG1655
8 reactions and 8 genes.
The model file names no subsystems; reactions are grouped by the subsystem or pathway that their identifiers have in BiGG, VMH, KEGG or MetaCyc, so a group may be only a fragment of its pathway.

1. Aminoacetone:oxygen oxidoreductase(deaminating)(flavin-containing) (AACTOOR), EC 1.4.3.21, 1.4.3.4, 1.4.3.6
   Aminoacetone + H2O + O2 -> Hydrogen peroxide + Methylglyoxal + Ammonium  (cytosol)

2. aldose reductase (methylglyoxal) (ALR2), EC 1.1.1, 1.1.1.-
   H+ + Methylglyoxal + Nicotinamide adenine dinucleotide phosphate - reduced -> Acetol + Nicotinamide adenine dinucleotide phosphate  (cytosol)
   Genes: gpr or dkgA or yeaE or dkgB

3. glyoxalase III (GLYOX3), EC 4.2.1.130
   H2O + Methylglyoxal -> H+ + D-Lactate  (cytosol)

4. D-Lactaldehyde:NAD+ 1-oxidoreductase (LALDO2x), EC 1.1.1.78, 1.1.1.79
   H+ + Methylglyoxal + Nicotinamide adenine dinucleotide - reduced -> D-Lactaldehyde + Nicotinamide adenine dinucleotide  (cytosol)
   Genes: gldA

5. lacaldehyde reductase (R-propane-1,2-diol forming) (LCARR), EC 1.1.1.77
   H+ + D-Lactaldehyde + Nicotinamide adenine dinucleotide - reduced <-> (R)-Propane-1,2-diol + Nicotinamide adenine dinucleotide  (cytosol)

6. lactoylglutathione lyase (LGTHL), EC 4.4.1.5
   Reduced glutathione + Methylglyoxal -> (R)-S-Lactoylglutathione  (cytosol)
   Genes: gloA

7. hydroxyacylglutathione hydrolase (GLYOX), EC 3.1.2.6
   H2O + (R)-S-Lactoylglutathione -> Reduced glutathione + H+ + D-Lactate  (cytosol)
   Genes: gloB

8. methylglyoxal synthase (MGSA), EC 4.2.3.3
   Dihydroxyacetone phosphate -> Methylglyoxal + Phosphate  (cytosol)
   Genes: mgsA